bin_017 (David-Lee86/min-com-choc): ppGpp biosynthesis
Organism: an organism or community that the file does not name
6 reactions and 4 genes.

- ATP + GDP -> ADP + GTP in the cytosol. ATP:nucleoside-diphosphate phosphatransferase, encoded by bin_017_contig6_230544_230966_-.
- ATP + GDP -> AMP + ppGpp + H+ in the cytosol. GDP diphosphokinase, encoded by (bin_017_contig6_360821_360994_-) or (bin_017_contig6_361000_363117_-).
- ppGpp + H2O -> diphosphate + GDP in the cytosol. Guanosine-3',5'-bis(diphosphate) 3'-pyrophosphohydrolase, no gene assigned.
- ATP + GTP -> pppGpp + AMP + H+ in the cytosol. ATP:GTP 3'-pyrophosphotransferase, encoded by (bin_017_contig6_360821_360994_-) or (bin_017_contig6_361000_363117_-).
- H2O + pppGpp -> H+ + phosphate + ppGpp in the cytosol. Guanosine 3'-diphosphate 5'-triphosphate 5'-phosphohydrolase, encoded by bin_017_contig6_224044_225522_-.
- pppGpp + H2O -> GTP + diphosphate in the cytosol. guanosine 3'-diphosphate 5'-triphosphate 3'-diphosphatase, no gene assigned.